beta-Alanine metabolism in Campylobacter concisus
Subsystem of 199.248 (emmamglass/ProbioticsAndWomensHealth), a genome-scale metabolic model of Campylobacter concisus. It holds 5 reactions and 6 genes.
The model file names no subsystems; reactions are grouped by the subsystem or pathway that their identifiers have in BiGG, VMH, KEGG or MetaCyc, so a group may be only a fragment of its pathway.
Gene identifiers with a prefix, such as sme:SMa0151, appear to be sequence matches in KEGG and can belong to other species.

reaction | equation | compartment | EC | gene rule | PMID
Malonyl-CoA Decarboxylase | Malonyl-CoA + H+ => CO2 + Acetyl-CoA | cytosol | 4.1.1.9 | sme:SMa0151 | -
L-Aspartate 1-Carboxy-Lyase (Beta-Alanine-Forming) | L-Aspartate + H+ => beta-Alanine + CO2 | cytosol | 4.1.1.11, 4.1.1.15 | hey:MWE_1561 or ccoc:CCON33237_1719 | -
Pantoate:Beta-Alanine Ligase (Amp-Forming) | Pantoate + ATP + beta-Alanine => PAN + PPi + AMP + 2 H+ | cytosol | 6.3.2.1 | ccoc:CCON33237_0854 | -
3-aminopropanal:NAD+ oxidoreductase | 3-Aminopropanal + H2O + NAD <=> NADH + 2 H+ + beta-Alanine | cytosol | 1.2.1.-, 1.2.1.19, 1.2.1.3 | ccoc:CCON33237_0809 | -
Propanoyl-Coa:(Acceptor) 2,3-Oxidoreductase | Acrylyl-CoA + FADH2 => FAD + Propionyl-CoA | cytosol | 1.3.99.3 | psyt:DSAG12_01122 | -